iJN1463_naringenin_mod (SBGlab/introduccion_a_FLYCOP): Histidine metabolism
Organism: Pseudomonas putida KT2440
18 reactions and 18 genes.
The model file names no subsystems; reactions are grouped by the subsystem or pathway that their identifiers have in BiGG, VMH, KEGG or MetaCyc, so a group may be only a fragment of its pathway.

reaction | equation | compartment | EC | gene rule | PMID
Phosphoribosylpyrophosphate synthetase | ATP + Alpha-D-Ribose 5-phosphate ⇌ AMP + H+ + 5-Phospho-alpha-D-ribose 1-diphosphate | cytosol | 2.7.6.1 | PP_0722 | -
ATP phosphoribosyltransferase | ATP + 5-Phospho-alpha-D-ribose 1-diphosphate → Diphosphate + 1-(5-Phosphoribosyl)-ATP | cytosol | 2.4.2.17 | PP_0965 and PP_4890 | -
Phosphoribosyl-ATP pyrophosphatase | H2O + 1-(5-Phosphoribosyl)-ATP → H+ + Diphosphate + 1-(5-Phosphoribosyl)-AMP | cytosol | 3.6.1.31 | PP_5015 | -
Phosphoribosyl-AMP cyclohydrolase | H2O + 1-(5-Phosphoribosyl)-AMP → 1-(5-Phosphoribosyl)-5-[(5-phosphoribosylamino)methylideneamino]imidazole-4-carboxamide | cytosol | 3.5.4.19 | PP_5014 | -
1-(5-phosphoribosyl)-5-[(5-phosphoribosylamino)methylideneamino)imidazole-4-carboxamide isomerase | 1-(5-Phosphoribosyl)-5-[(5-phosphoribosylamino)methylideneamino]imidazole-4-carboxamide ⇌ 5-[(5-phospho-1-deoxyribulos-1-ylamino)methylideneamino]-1-(5-phosphoribosyl)imidazole-4-carboxamide | cytosol | 5.3.1.16 | PP_0292 | -
Imidazole-glycerol-3-phosphate synthase | L-Glutamine + 5-[(5-phospho-1-deoxyribulos-1-ylamino)methylideneamino]-1-(5-phosphoribosyl)imidazole-4-carboxamide → 5-Amino-1-(5-Phospho-D-ribosyl)imidazole-4-carboxamide + D-erythro-1-(Imidazol-4-yl)glycerol 3-phosphate + L-Glutamate + H+ | cytosol | 2.4.2.-, 4.1.3.-, 4.3.2. | PP_0293 and PP_0290 | -
Imidazoleglycerol-phosphate dehydratase | D-erythro-1-(Imidazol-4-yl)glycerol 3-phosphate → 3-(Imidazol-4-yl)-2-oxopropyl phosphate + H2O | cytosol | 4.2.1.19 | PP_0289 | -
Histidinol-phosphate transaminase | L-Glutamate + 3-(Imidazol-4-yl)-2-oxopropyl phosphate → 2-Oxoglutarate + L-Histidinol phosphate | cytosol | 2.6.1.9 | PP_0967 | -
Histidinol-phosphatase | H2O + L-Histidinol phosphate → L-Histidinol + Phosphate | cytosol | 3.1.3.15 | PP_0059 | -
Histidinol dehydrogenase | H2O + L-Histidinol + 2 Nicotinamide adenine dinucleotide → 3 H+ + L-Histidine + 2 Nicotinamide adenine dinucleotide - reduced | cytosol | 1.1.1.23 | PP_0966 | -
Histidase r | L-Histidine → Ammonium + Urocanate | cytosol | 4.3.1.3 | PP_5032 | -
Urocanase | H2O + Urocanate → 4-Imidazolone-5-propanoate | cytosol | 4.2.1.49 | PP_5033 | -
Imidazolonepropionase | 4-Imidazolone-5-propanoate + H2O → N-Formimidoyl-L-glutamate + H+ | cytosol | 3.5.2, 3.5.2.7 | PP_5030 | -
N formimino L glutamate inimohydrolase | N-Formimidoyl-L-glutamate + H+ + H2O → N-Formyl-L-glutamate + Ammonium | cytosol | - | PP_5036 | -
N Formyl L glutamate amidohydrolase | N-Formyl-L-glutamate + H2O → Formate + L-Glutamate | cytosol | - | PP_5029 | -
Histidinol dehydrogenase, cytosol | H2O + L-Histidinol + 2 Nicotinamide adenine dinucleotide → 4 H+ + L-Histidine + 2 Nicotinamide adenine dinucleotide - reduced | cytosol | 1.1.1.23 | PP_0966 | -
1-(5-phosphoribosyl)-5-[(5-phosphoribosylamino)methylideneamino)imidazole-4-carboxamide isomerase | 1-(5-Phosphoribosyl)-5-[(5-phosphoribosylamino)methylideneamino]imidazole-4-carboxamide → 5-[(5-phospho-1-deoxyribulos-1-ylamino)methylideneamino]-1-(5-phosphoribosyl)imidazole-4-carboxamide | cytosol | 5.3.1.16 | PP_0292 or PP_0293 | -
Phosphoribosyl-AMP cyclohydrolase | H2O + 1-(5-Phosphoribosyl)-AMP → 1-(5-Phosphoribosyl)-5-[(5-phosphoribosylamino)methylideneamino]imidazole-4-carboxamide | cytosol | 3.5.4.19 | PP_3320 or PP_5014 | -